Transport in Lacticaseibacillus paracasei
Subsystem of Lactobacillus paracasei strain CAUH35 (Tjmoutinho/Lactobacillus), a genome-scale metabolic model of Lacticaseibacillus paracasei. It holds 107 reactions and 98 genes.
The model file names no subsystems; reactions are grouped by the subsystem or pathway that their identifiers have in BiGG, VMH, KEGG or MetaCyc, so a group may be only a fragment of its pathway.

1. hydrogenase (ubiquinone-8: 2 protons) (rxn10118_c), EC 1.18.99.1
   2 H+ [cytosol] + H2 [cytosol] + Ubiquinone-8 [cytosol] -> 2 H+ [extracellular] + Ubiquinol-8 [cytosol]
   Genes: 1597_._19_._peg_._16 or 1597_._19_._peg_._17 or 1597_._19_._peg_._2192

2. L-methionine R-oxide transport via ABC system (rxn05614_c)
   H2O [cytosol] + ATP [cytosol] + L-methionine R-oxide [extracellular] -> ADP [cytosol] + Phosphate [cytosol] + H+ [cytosol] + L-methionine R-oxide [cytosol]
   Genes: (1597_._19_._peg_._1152 or 1597_._19_._peg_._1153 or 1597_._19_._peg_._413) and 1597_._19_._peg_._1155

3. Lead (Pb+2) ABC transporter (rxn10344_c)
   H2O [cytosol] + ATP [cytosol] + Pb [cytosol] -> ADP [cytosol] + Phosphate [cytosol] + H+ [cytosol] + Pb [extracellular]
   Genes: 1597_._19_._peg_._135 or 1597_._19_._peg_._1726 or 1597_._19_._peg_._53

4. glycine transport in/out via proton symport (rxn05582_c), EC 2.A.3.1.-
   Glycine [extracellular] + H+ [extracellular] <-> Glycine [cytosol] + H+ [cytosol]
   Genes: 1597_._19_._peg_._967

5. oligopeptide-transporting ATPase (rxn05542_c), EC 3.6.3.23, 3.A.1.5.-
   H2O [cytosol] + ATP [cytosol] + L-alanylglycine [extracellular] -> ADP [cytosol] + Phosphate [cytosol] + H+ [cytosol] + L-alanylglycine [cytosol]
   Genes: (1597_._19_._peg_._1588 or 1597_._19_._peg_._1930 or 1597_._19_._peg_._2065) or (1597_._19_._peg_._1586 or 1597_._19_._peg_._1933 or 1597_._19_._peg_._2067) or (1597_._19_._peg_._1589 or 1597_._19_._peg_._1931 or 1597_._19_._peg_._2066) or (1597_._19_._peg_._1185 or 1597_._19_._peg_._1585 or 1597_._19_._peg_._197 or 1597_._19_._peg_._2069 or 1597_._19_._peg_._2756 or 1597_._19_._peg_._313)

6. Dipeptide transport via ABC system (ala-thr) (rxn05545_c), EC 3.A.1.5.-
   H2O [cytosol] + ATP [cytosol] + ala-L-Thr-L [extracellular] -> ADP [cytosol] + Phosphate [cytosol] + H+ [cytosol] + ala-L-Thr-L [cytosol]
   Genes: (1597_._19_._peg_._1588 or 1597_._19_._peg_._1930 or 1597_._19_._peg_._2065) or (1597_._19_._peg_._1586 or 1597_._19_._peg_._1933 or 1597_._19_._peg_._2067) or (1597_._19_._peg_._1589 or 1597_._19_._peg_._1931 or 1597_._19_._peg_._2066) or (1597_._19_._peg_._1185 or 1597_._19_._peg_._1585 or 1597_._19_._peg_._197 or 1597_._19_._peg_._2069 or 1597_._19_._peg_._2756 or 1597_._19_._peg_._313)

7. Dipeptide transport via ABC system (ala-glu) (rxn05541_c), EC 3.A.1.5.-
   H2O [cytosol] + ATP [cytosol] + ala-L-glu-L [extracellular] -> ADP [cytosol] + Phosphate [cytosol] + H+ [cytosol] + ala-L-glu-L [cytosol]
   Genes: (1597_._19_._peg_._1588 or 1597_._19_._peg_._1930 or 1597_._19_._peg_._2065) or (1597_._19_._peg_._1586 or 1597_._19_._peg_._1933 or 1597_._19_._peg_._2067) or (1597_._19_._peg_._1589 or 1597_._19_._peg_._1931 or 1597_._19_._peg_._2066) or (1597_._19_._peg_._1185 or 1597_._19_._peg_._1585 or 1597_._19_._peg_._197 or 1597_._19_._peg_._2069 or 1597_._19_._peg_._2756 or 1597_._19_._peg_._313)

8. salicin transport via PEP:Pyr PTS (rxn05647_c)
   Phosphoenolpyruvate [cytosol] + Salicin [extracellular] <-> Pyruvate [cytosol] + Salicin-6P [cytosol]
   Genes: 1597_._19_._peg_._1073 and 1597_._19_._peg_._1073 and 1597_._19_._peg_._1073 and 1597_._19_._peg_._1741

9. D-glucosamine transport via PEP:Pyr PTS (rxn05569_c)
   Phosphoenolpyruvate [cytosol] + GLUM [extracellular] <-> Pyruvate [cytosol] + D-Glucosamine phosphate [cytosol]
   Genes: 1597_._19_._peg_._1741

10. D-fructose transport via PEP:Pyr PTS (rxn05560_c)
   Phosphoenolpyruvate [cytosol] + D-Fructose [extracellular] <-> Pyruvate [cytosol] + D-fructose-1-phosphate [cytosol]
   Genes: 1597_._19_._peg_._1313 and 1597_._19_._peg_._1313 and 1597_._19_._peg_._1313 and 1597_._19_._peg_._1741

11. mannitol transport via PEP:Pyr PTS (rxn05617_c)
   Phosphoenolpyruvate [cytosol] + D-Mannitol [extracellular] <-> Pyruvate [cytosol] + D-mannitol-1-phosphate [cytosol]
   Genes: (1597_._19_._peg_._2842 or 1597_._19_._peg_._377) and (1597_._19_._peg_._2844 or 1597_._19_._peg_._377) and (1597_._19_._peg_._2844 or 1597_._19_._peg_._377) and 1597_._19_._peg_._1741

12. maltose transport via PEP:Pyr PTS (rxn05607_c)
   Phosphoenolpyruvate [cytosol] + Maltose [extracellular] <-> Pyruvate [cytosol] + maltose-6-phosphate [cytosol]
   Genes: 1597_._19_._peg_._1741

13. sucrose transport via PEP:Pyr PTS (rxn05655_c)
   Phosphoenolpyruvate [cytosol] + Sucrose [extracellular] <-> Pyruvate [cytosol] + 6-Phosphosucrose [cytosol]
   Genes: 1597_._19_._peg_._1741 and 1597_._19_._peg_._2096 and 1597_._19_._peg_._2096

14. Galactitol transport via PEP:Pyr PTS (rxn05567_c)
   Phosphoenolpyruvate [cytosol] + Dulcose [extracellular] <-> Pyruvate [cytosol] + Galactitol 1-phosphate [cytosol]
   Genes: 1597_._19_._peg_._1741 and 1597_._19_._peg_._2706

15. N-Acetyl-D-glucosamine transport via PEP:Pyr PTS (rxn05485_c)
   Phosphoenolpyruvate [cytosol] + N-Acetyl-D-glucosamine [extracellular] <-> Pyruvate [cytosol] + N-Acetyl-D-glucosamine 6-phosphate [cytosol]
   Genes: 1597_._19_._peg_._1741

16. arbutin transport via PEP:Pyr PTS (rxn05501_c)
   Phosphoenolpyruvate [cytosol] + Ursin [extracellular] <-> Pyruvate [cytosol] + Arbutin-6P [cytosol]
   Genes: 1597_._19_._peg_._1073 and 1597_._19_._peg_._1073 and 1597_._19_._peg_._1073 and 1597_._19_._peg_._1741

17. Lactose transport via PEP:Pyr PTS (rxn10865_c)
   Phosphoenolpyruvate [cytosol] + LACT [extracellular] <-> Pyruvate [cytosol] + Lactose-6-phosphate [cytosol]
   Genes: 1597_._19_._peg_._2906 or 1597_._19_._peg_._2908 or 1597_._19_._peg_._2906

18. D-sorbitol transport via PEP:Pyr PTS (rxn10184_c)
   Phosphoenolpyruvate [cytosol] + Sorbitol [extracellular] <-> Pyruvate [cytosol] + Sorbitol 6-phosphate [cytosol]
   Genes: 1597_._19_._peg_._1741

19. D-mannose transport via PEP:Pyr PTS (rxn05610_c)
   Phosphoenolpyruvate [cytosol] + D-Mannose [extracellular] <-> Pyruvate [cytosol] + D-mannose-6-phosphate [cytosol]
   Genes: (1597_._19_._peg_._2788 or 1597_._19_._peg_._341) or ((1597_._19_._peg_._2790 or 1597_._19_._peg_._345) and (1597_._19_._peg_._2790 or 1597_._19_._peg_._397) and 1597_._19_._peg_._1741 and 1597_._19_._peg_._2789)

20. D-glucose transport via PEP:Pyr PTS (rxn05226_c)
   D-Glucose [extracellular] + Phosphoenolpyruvate [cytosol] <-> Pyruvate [cytosol] + D-glucose-6-phosphate [cytosol]
   Genes: 1597_._19_._peg_._1741

21. trehalose transport via PEP:Pyr PTS (rxn02005_c)
   Phosphoenolpyruvate [cytosol] + TRHL [extracellular] <-> Pyruvate [cytosol] + Trehalose 6-phosphate [cytosol]
   Genes: 1597_._19_._peg_._1741 and 1597_._19_._peg_._573 and 1597_._19_._peg_._573

22. cellobiose transport via PEP:Pyr PTS (rxn05518_c)
   Phosphoenolpyruvate [cytosol] + CELB [extracellular] <-> Pyruvate [cytosol] + cellobiose 6-phoshate [cytosol]
   Genes: ((1597_._19_._peg_._1760 or 1597_._19_._peg_._2081 or 1597_._19_._peg_._2776) and (1597_._19_._peg_._1762 or 1597_._19_._peg_._2077 or 1597_._19_._peg_._2779)) or (1597_._19_._peg_._1763 or 1597_._19_._peg_._2235 or 1597_._19_._peg_._2778)

23. Cadmium-translocating P-type ATPase (rxn05516_c), EC 3.6.3.3, 3.6.3.46, 3.A.3.-.-
   H2O [cytosol] + ATP [cytosol] + Cd2+ [cytosol] -> ADP [cytosol] + Phosphate [cytosol] + H+ [cytosol] + Cd2+ [extracellular]
   Genes: 1597_._19_._peg_._135 or 1597_._19_._peg_._1726 or 1597_._19_._peg_._53

24. H2Ot5 (rxn05319_c)
   H2O [cytosol] -> H2O [extracellular]

25. oligopeptide-transporting ATPase (rxn05539_c), EC 3.6.3.23, 3.A.1.5.-
   H2O [cytosol] + ATP [cytosol] + Cys-Gly [extracellular] -> ADP [cytosol] + Phosphate [cytosol] + H+ [cytosol] + Cys-Gly [cytosol]
   Genes: (1597_._19_._peg_._1588 or 1597_._19_._peg_._1930 or 1597_._19_._peg_._2065) or (1597_._19_._peg_._1586 or 1597_._19_._peg_._1933 or 1597_._19_._peg_._2067) or (1597_._19_._peg_._1589 or 1597_._19_._peg_._1931 or 1597_._19_._peg_._2066) or (1597_._19_._peg_._1185 or 1597_._19_._peg_._1585 or 1597_._19_._peg_._197 or 1597_._19_._peg_._2069 or 1597_._19_._peg_._2756 or 1597_._19_._peg_._313)

26. D-gluconate transport via proton symport, reversible (rxn05571_c)
   H+ [extracellular] + GLCN [extracellular] <-> H+ [cytosol] + GLCN [cytosol]
   Genes: 1597_._19_._peg_._247

27. Ammonia transport via diffusion (rxn05466_c)
   NH3 [extracellular] <-> NH3 [cytosol]
   Genes: 1597_._19_._peg_._598

28. hexanesulfonate transport via ABC system (rxn05585_c)
   H2O [cytosol] + ATP [cytosol] + hexanesulfonate [extracellular] -> ADP [cytosol] + Phosphate [cytosol] + H+ [cytosol] + hexanesulfonate [cytosol]
   Genes: 1597_._19_._peg_._2514

29. iron (II) transport via ABC system (rxn05555_c)
   H2O [cytosol] + ATP [cytosol] + Fe2+ [extracellular] -> ADP [cytosol] + Phosphate [cytosol] + H+ [cytosol] + Fe2+ [cytosol]
   Genes: 1597_._19_._peg_._1804

30. oligopeptide-transporting ATPase (rxn05535_c), EC 3.6.3.23, 3.A.1.5.-
   H2O [cytosol] + ATP [cytosol] + Gly-Met [extracellular] -> ADP [cytosol] + Phosphate [cytosol] + H+ [cytosol] + Gly-Met [cytosol]
   Genes: (1597_._19_._peg_._1588 or 1597_._19_._peg_._1930 or 1597_._19_._peg_._2065) or (1597_._19_._peg_._1586 or 1597_._19_._peg_._1933 or 1597_._19_._peg_._2067) or (1597_._19_._peg_._1589 or 1597_._19_._peg_._1931 or 1597_._19_._peg_._2066) or (1597_._19_._peg_._1185 or 1597_._19_._peg_._1585 or 1597_._19_._peg_._197 or 1597_._19_._peg_._2069 or 1597_._19_._peg_._2756 or 1597_._19_._peg_._313)

31. phosphate-transporting ATPase (rxn05145_c), EC 3.6.3.27, 3.A.1.7.-, 7.3.2.1
   H2O [cytosol] + ATP [cytosol] + Phosphate [extracellular] <-> ADP [cytosol] + 2 Phosphate [cytosol] + H+ [cytosol]
   Genes: (1597_._19_._peg_._1256 or 1597_._19_._peg_._1257 or 1597_._19_._peg_._858) and (1597_._19_._peg_._861 or 1597_._19_._peg_._862) and 1597_._19_._peg_._859 and 1597_._19_._peg_._860

32. nonpolar-amino-acid-transporting ATPase (rxn05219_c), EC 3.6.3.22
   H2O [cytosol] + ATP [cytosol] + L-Methionine [extracellular] -> ADP [cytosol] + Phosphate [cytosol] + L-Methionine [cytosol] + H+ [cytosol]
   Genes: (1597_._19_._peg_._1152 or 1597_._19_._peg_._1153 or 1597_._19_._peg_._413) and 1597_._19_._peg_._1155

33. cytochrome oxidase bo3 (ubiquinol-8: 2.5 protons) (rxn10113_c)
   0.5 O2 [cytosol] + 2.5 H+ [cytosol] + Ubiquinol-8 [cytosol] -> H2O [cytosol] + 2.5 H+ [extracellular] + Ubiquinone-8 [cytosol]
   Genes: (1597_._19_._peg_._16 or 1597_._19_._peg_._17 or 1597_._19_._peg_._2191) and (1597_._19_._peg_._16 or 1597_._19_._peg_._17 or 1597_._19_._peg_._2192)

34. Choline ABC transport (rxn05184_c)
   H2O [cytosol] + ATP [cytosol] + Choline sulfate [extracellular] -> ADP [cytosol] + Phosphate [cytosol] + H+ [cytosol] + Choline sulfate [cytosol]
   Genes: 1597_._19_._peg_._48

35. zinc transport via ABC system (rxn05150_c), EC 3.A.1.15.-, 7.2.2.s
   H2O [cytosol] + ATP [cytosol] + Zn2+ [extracellular] -> ADP [cytosol] + Phosphate [cytosol] + Zn2+ [cytosol] + H+ [cytosol]
   Genes: 1597_._19_._peg_._249

36. choline transport via ABC system (rxn05159_c)
   H2O [cytosol] + ATP [cytosol] + Choline [extracellular] -> ADP [cytosol] + Phosphate [cytosol] + H+ [cytosol] + Choline [cytosol]
   Genes: 1597_._19_._peg_._48

37. oligopeptide-transporting ATPase (rxn05533_c), EC 3.6.3.23, 3.A.1.5.-
   H2O [cytosol] + ATP [cytosol] + ala-L-asp-L [extracellular] -> ADP [cytosol] + Phosphate [cytosol] + H+ [cytosol] + ala-L-asp-L [cytosol]
   Genes: (1597_._19_._peg_._1588 or 1597_._19_._peg_._1930 or 1597_._19_._peg_._2065) or (1597_._19_._peg_._1586 or 1597_._19_._peg_._1933 or 1597_._19_._peg_._2067) or (1597_._19_._peg_._1589 or 1597_._19_._peg_._1931 or 1597_._19_._peg_._2066) or (1597_._19_._peg_._1185 or 1597_._19_._peg_._1585 or 1597_._19_._peg_._197 or 1597_._19_._peg_._2069 or 1597_._19_._peg_._2756 or 1597_._19_._peg_._313)

38. melibiose transport in via symport (rxn05612_c)
   H+ [extracellular] + Melibiose [extracellular] <-> H+ [cytosol] + Melibiose [cytosol]
   Genes: 1597_._19_._peg_._1799

39. ethanesulfonate transport via ABC system (rxn05552_c)
   H2O [cytosol] + ATP [cytosol] + ethanesulfonate [extracellular] -> ADP [cytosol] + Phosphate [cytosol] + H+ [cytosol] + ethanesulfonate [cytosol]
   Genes: 1597_._19_._peg_._2514

40. ATP phosphohydrolase (taurine-importing) (rxn05172_c), EC 3.6.3.36, 3.A.1.17.-
   H2O [cytosol] + ATP [cytosol] + Taurine [extracellular] -> ADP [cytosol] + Phosphate [cytosol] + H+ [cytosol] + Taurine [cytosol]
   Genes: 1597_._19_._peg_._2514

41. Gly-Phe ABC transporters (rxn12850_c), EC 3.A.1.5.-
   H2O [cytosol] + ATP [cytosol] + Gly-Phe [extracellular] -> ADP [cytosol] + Phosphate [cytosol] + H+ [cytosol] + Gly-Phe [cytosol]
   Genes: (1597_._19_._peg_._1588 or 1597_._19_._peg_._1930 or 1597_._19_._peg_._2065) or (1597_._19_._peg_._1586 or 1597_._19_._peg_._1933 or 1597_._19_._peg_._2067) or (1597_._19_._peg_._1589 or 1597_._19_._peg_._1931 or 1597_._19_._peg_._2066) or (1597_._19_._peg_._1185 or 1597_._19_._peg_._1585 or 1597_._19_._peg_._197 or 1597_._19_._peg_._2069 or 1597_._19_._peg_._2756 or 1597_._19_._peg_._313)

42. D-serine transport via proton symport (rxn05649_c), EC 2.A.3.1.-
   H+ [extracellular] + D-Serine [extracellular] <-> H+ [cytosol] + D-Serine [cytosol]
   Genes: 1597_._19_._peg_._967

43. SERt2 (rxn05307_c), EC 2.A.42.-.-
   L-Serine [extracellular] + H+ [extracellular] <-> L-Serine [cytosol] + H+ [cytosol]
   Genes: 1597_._19_._peg_._967

44. D-methionine transport via ABC system (rxn05183_c), EC 7.4.2.j
   H2O [cytosol] + ATP [cytosol] + D-Methionine [extracellular] -> ADP [cytosol] + Phosphate [cytosol] + H+ [cytosol] + D-Methionine [cytosol]
   Genes: (1597_._19_._peg_._1152 or 1597_._19_._peg_._1153 or 1597_._19_._peg_._413) and 1597_._19_._peg_._1155

45. Butyro-betaine ABC transport (rxn05193_c)
   H2O [cytosol] + ATP [cytosol] + Butyro-betaine [extracellular] -> ADP [cytosol] + Phosphate [cytosol] + H+ [cytosol] + Butyro-betaine [cytosol]
   Genes: (1597_._19_._peg_._2139 or 1597_._19_._peg_._2672) and (1597_._19_._peg_._2140 or 1597_._19_._peg_._2672) and (1597_._19_._peg_._2141 or 1597_._19_._peg_._2671)

46. Gly-Cys ABC transporters (rxn12848_c), EC 3.A.1.5.-
   H2O [cytosol] + ATP [cytosol] + Gly-Cys [extracellular] -> ADP [cytosol] + Phosphate [cytosol] + H+ [cytosol] + Gly-Cys [cytosol]
   Genes: (1597_._19_._peg_._1588 or 1597_._19_._peg_._1930 or 1597_._19_._peg_._2065) or (1597_._19_._peg_._1586 or 1597_._19_._peg_._1933 or 1597_._19_._peg_._2067) or (1597_._19_._peg_._1589 or 1597_._19_._peg_._1931 or 1597_._19_._peg_._2066) or (1597_._19_._peg_._1185 or 1597_._19_._peg_._1585 or 1597_._19_._peg_._197 or 1597_._19_._peg_._2069 or 1597_._19_._peg_._2756 or 1597_._19_._peg_._313)

47. Xanthine ion-coupled transport (rxn05202_c), EC 2.A.40.-.-
   H+ [extracellular] + XAN [extracellular] <-> H+ [cytosol] + XAN [cytosol]
   Genes: 1597_._19_._peg_._1089

48. oligopeptide-transporting ATPase (rxn05547_c), EC 3.6.3.23, 3.A.1.5.-
   H2O [cytosol] + ATP [cytosol] + Gly-Gln [extracellular] -> ADP [cytosol] + Phosphate [cytosol] + H+ [cytosol] + Gly-Gln [cytosol]
   Genes: (1597_._19_._peg_._1588 or 1597_._19_._peg_._1930 or 1597_._19_._peg_._2065) or (1597_._19_._peg_._1586 or 1597_._19_._peg_._1933 or 1597_._19_._peg_._2067) or (1597_._19_._peg_._1589 or 1597_._19_._peg_._1931 or 1597_._19_._peg_._2066) or (1597_._19_._peg_._1185 or 1597_._19_._peg_._1585 or 1597_._19_._peg_._197 or 1597_._19_._peg_._2069 or 1597_._19_._peg_._2756 or 1597_._19_._peg_._313)

49. riboflavin transport in via proton symport (rxn05645_c)
   H+ [extracellular] + Riboflavin [extracellular] <-> H+ [cytosol] + Riboflavin [cytosol]
   Genes: 1597_._19_._peg_._1338

50. ATP phosphohydrolase (disaccharide-importing) (rxn05608_c), EC 3.6.3.18
   H2O [cytosol] + ATP [cytosol] + Amylotriose [extracellular] -> ADP [cytosol] + Phosphate [cytosol] + H+ [cytosol] + Amylotriose [cytosol]
   Genes: 1597_._19_._peg_._919

51. D-alanine transport via proton symport (rxn05494_c), EC 2.A.3.1.-
   H+ [extracellular] + D-Alanine [extracellular] <-> H+ [cytosol] + D-Alanine [cytosol]
   Genes: 1597_._19_._peg_._967 or 1597_._19_._peg_._967

52. Maltose-ABC transport (rxn05170_c), EC 3.6.3.18, 3.6.3.19, 3.A.1.1.-
   H2O [cytosol] + ATP [cytosol] + Maltose [extracellular] -> ADP [cytosol] + Phosphate [cytosol] + H+ [cytosol] + Maltose [cytosol]
   Genes: 1597_._19_._peg_._919

53. Isethionate transport via ABC system (rxn05594_c)
   H2O [cytosol] + ATP [cytosol] + Isethionate [extracellular] -> ADP [cytosol] + Phosphate [cytosol] + H+ [cytosol] + Isethionate [cytosol]
   Genes: 1597_._19_._peg_._2514

54. butanesulfonate transport via ABC system (rxn05512_c)
   H2O [cytosol] + ATP [cytosol] + butanesulfonate [extracellular] -> ADP [cytosol] + Phosphate [cytosol] + H+ [cytosol] + butanesulfonate [cytosol]
   Genes: 1597_._19_._peg_._2514

55. L-lysine reversible transport via proton symport (rxn09674_c)
   L-Lysine [extracellular] + H+ [extracellular] <-> L-Lysine [cytosol] + H+ [cytosol]
   Genes: 1597_._19_._peg_._1878 or 1597_._19_._peg_._359

56. Glycine betaine transport via ABC system (rxn05181_c), EC 3.A.1.12.-
   H2O [cytosol] + ATP [cytosol] + BET [extracellular] -> ADP [cytosol] + Phosphate [cytosol] + H+ [cytosol] + BET [cytosol]
   Genes: ((1597_._19_._peg_._2139 or 1597_._19_._peg_._2672) and (1597_._19_._peg_._2140 or 1597_._19_._peg_._2672) and (1597_._19_._peg_._2141 or 1597_._19_._peg_._2671)) or (1597_._19_._peg_._2141 or 1597_._19_._peg_._2671)

57. Gly-Try ABC transporters (rxn12851_c), EC 3.A.1.5.-
   H2O [cytosol] + ATP [cytosol] + Gly-Tyr [extracellular] -> ADP [cytosol] + Phosphate [cytosol] + H+ [cytosol] + Gly-Tyr [cytosol]
   Genes: (1597_._19_._peg_._1588 or 1597_._19_._peg_._1930 or 1597_._19_._peg_._2065) or (1597_._19_._peg_._1586 or 1597_._19_._peg_._1933 or 1597_._19_._peg_._2067) or (1597_._19_._peg_._1589 or 1597_._19_._peg_._1931 or 1597_._19_._peg_._2066) or (1597_._19_._peg_._1185 or 1597_._19_._peg_._1585 or 1597_._19_._peg_._197 or 1597_._19_._peg_._2069 or 1597_._19_._peg_._2756 or 1597_._19_._peg_._313)

58. ATP phosphohydrolase (ferric-ion-transporting) (rxn05195_c), EC 3.6.3.30, 7.2.2.e
   H2O [cytosol] + ATP [cytosol] + fe3 [extracellular] -> ADP [cytosol] + Phosphate [cytosol] + H+ [cytosol] + fe3 [cytosol]

59. Proton sodium antiport (rxn05209_c)
   H+ [cytosol] + Na+ [extracellular] <-> H+ [extracellular] + Na+ [cytosol]
   Genes: 1597_._19_._peg_._697 or (1597_._19_._peg_._588 or 1597_._19_._peg_._589) or (1597_._19_._peg_._588 or 1597_._19_._peg_._589)

60. manganese transport in via proton symport (rxn05618_c), EC 2.A.55.-.-
   Mn2+ [extracellular] + H+ [extracellular] -> Mn2+ [cytosol] + H+ [cytosol]
   Genes: 1597_._19_._peg_._1979 or 1597_._19_._peg_._2465 or 1597_._19_._peg_._40

61. cobalt transport in/out via permease (no H+) (rxn10474_c)
   Co2+ [cytosol] <-> Co2+ [extracellular]
   Genes: 1597_._19_._peg_._2985 or 1597_._19_._peg_._3034 or 1597_._19_._peg_._37 or 1597_._19_._peg_._680 or 1597_._19_._peg_._831

62. arsenobetaine transport in via ABC system (rxn05504_c)
   H2O [cytosol] + ATP [cytosol] + ARSENOBETAINE [extracellular] -> ADP [cytosol] + Phosphate [cytosol] + H+ [cytosol] + ARSENOBETAINE [cytosol]
   Genes: (1597_._19_._peg_._2139 or 1597_._19_._peg_._2672) and (1597_._19_._peg_._2140 or 1597_._19_._peg_._2672) and (1597_._19_._peg_._2141 or 1597_._19_._peg_._2671)

63. L-methionine S-oxide transport via ABC system (rxn05613_c)
   H2O [cytosol] + ATP [cytosol] + L-Methionine S-oxide [extracellular] -> ADP [cytosol] + Phosphate [cytosol] + H+ [cytosol] + L-Methionine S-oxide [cytosol]
   Genes: (1597_._19_._peg_._1152 or 1597_._19_._peg_._1153 or 1597_._19_._peg_._413) and 1597_._19_._peg_._1155

64. Mercury (Hg+2) ABC transporter (rxn10343_c)
   H2O [cytosol] + ATP [cytosol] + Hg2+ [cytosol] -> ADP [cytosol] + Phosphate [cytosol] + H+ [cytosol] + Hg2+ [extracellular]
   Genes: 1597_._19_._peg_._135 or 1597_._19_._peg_._1726 or 1597_._19_._peg_._53

65. oligopeptide-transporting ATPase (rxn05544_c), EC 3.6.3.23, 3.A.1.5.-
   H2O [cytosol] + ATP [cytosol] + Ala-Leu [extracellular] -> ADP [cytosol] + Phosphate [cytosol] + H+ [cytosol] + Ala-Leu [cytosol]
   Genes: (1597_._19_._peg_._1588 or 1597_._19_._peg_._1930 or 1597_._19_._peg_._2065) or (1597_._19_._peg_._1586 or 1597_._19_._peg_._1933 or 1597_._19_._peg_._2067) or (1597_._19_._peg_._1589 or 1597_._19_._peg_._1931 or 1597_._19_._peg_._2066) or (1597_._19_._peg_._1185 or 1597_._19_._peg_._1585 or 1597_._19_._peg_._197 or 1597_._19_._peg_._2069 or 1597_._19_._peg_._2756 or 1597_._19_._peg_._313)

66. cysteate transport via ABC system (rxn05599_c)
   H2O [cytosol] + ATP [cytosol] + L-Cysteate [extracellular] -> ADP [cytosol] + Phosphate [cytosol] + H+ [cytosol] + L-Cysteate [cytosol]
   Genes: 1597_._19_._peg_._2514

67. oligopeptide-transporting ATPase (rxn05537_c), EC 3.6.3.23
   H2O [cytosol] + ATP [cytosol] + gly-asp-L [extracellular] -> ADP [cytosol] + Phosphate [cytosol] + H+ [cytosol] + gly-asp-L [cytosol]
   Genes: (1597_._19_._peg_._1588 or 1597_._19_._peg_._1930 or 1597_._19_._peg_._2065) or (1597_._19_._peg_._1586 or 1597_._19_._peg_._1933 or 1597_._19_._peg_._2067) or (1597_._19_._peg_._1589 or 1597_._19_._peg_._1931 or 1597_._19_._peg_._2066) or (1597_._19_._peg_._1185 or 1597_._19_._peg_._1585 or 1597_._19_._peg_._197 or 1597_._19_._peg_._2069 or 1597_._19_._peg_._2756 or 1597_._19_._peg_._313)

68. MOPS transport via ABC system (rxn05620_c)
   H2O [cytosol] + ATP [cytosol] + MOPS [extracellular] -> ADP [cytosol] + Phosphate [cytosol] + H+ [cytosol] + MOPS [cytosol]
   Genes: 1597_._19_._peg_._2514

69. cytochrome oxidase bd (menaquinol-8: 2 protons) (rxn10806_c)
   0.5 O2 [cytosol] + 2 H+ [cytosol] + Menaquinol 8 [cytosol] -> H2O [cytosol] + 2 H+ [extracellular] + Menaquinone 8 [cytosol]
   Genes: (1597_._19_._peg_._16 or 1597_._19_._peg_._17 or 1597_._19_._peg_._2192) or (1597_._19_._peg_._16 or 1597_._19_._peg_._17 or 1597_._19_._peg_._2191)

70. Crotono-betaine ABC transport (rxn05192_c)
   H2O [cytosol] + ATP [cytosol] + crotonobetaine [extracellular] -> ADP [cytosol] + Phosphate [cytosol] + H+ [cytosol] + crotonobetaine [cytosol]
   Genes: (1597_._19_._peg_._2139 or 1597_._19_._peg_._2672) and (1597_._19_._peg_._2140 or 1597_._19_._peg_._2672) and (1597_._19_._peg_._2141 or 1597_._19_._peg_._2671)

71. sulfoacetate transport via ABC system (rxn05656_c)
   H2O [cytosol] + ATP [cytosol] + Sulfoacetate [extracellular] -> ADP [cytosol] + Phosphate [cytosol] + H+ [cytosol] + Sulfoacetate [cytosol]
   Genes: 1597_._19_._peg_._2514

72. Dipeptide transport via ABC system (gly-pro-L) (rxn05538_c), EC 3.A.1.5.-
   H2O [cytosol] + ATP [cytosol] + gly-pro-L [extracellular] -> ADP [cytosol] + Phosphate [cytosol] + H+ [cytosol] + gly-pro-L [cytosol]
   Genes: (1597_._19_._peg_._1588 or 1597_._19_._peg_._1930 or 1597_._19_._peg_._2065) or (1597_._19_._peg_._1586 or 1597_._19_._peg_._1933 or 1597_._19_._peg_._2067) or (1597_._19_._peg_._1589 or 1597_._19_._peg_._1931 or 1597_._19_._peg_._2066) or (1597_._19_._peg_._1185 or 1597_._19_._peg_._1585 or 1597_._19_._peg_._197 or 1597_._19_._peg_._2069 or 1597_._19_._peg_._2756 or 1597_._19_._peg_._313)

73. maltohexaose transport via ABC system (rxn10174_c)
   H2O [cytosol] + ATP [cytosol] + Maltohexaose [extracellular] -> ADP [cytosol] + Phosphate [cytosol] + H+ [cytosol] + Maltohexaose [cytosol]
   Genes: 1597_._19_._peg_._919

74. Gly-Leu ABC transporters (rxn12849_c), EC 3.A.1.5.-
   H2O [cytosol] + ATP [cytosol] + Gly-Leu [extracellular] -> ADP [cytosol] + Phosphate [cytosol] + H+ [cytosol] + Gly-Leu [cytosol]
   Genes: (1597_._19_._peg_._1588 or 1597_._19_._peg_._1930 or 1597_._19_._peg_._2065) or (1597_._19_._peg_._1586 or 1597_._19_._peg_._1933 or 1597_._19_._peg_._2067) or (1597_._19_._peg_._1589 or 1597_._19_._peg_._1931 or 1597_._19_._peg_._2066) or (1597_._19_._peg_._1185 or 1597_._19_._peg_._1585 or 1597_._19_._peg_._197 or 1597_._19_._peg_._2069 or 1597_._19_._peg_._2756 or 1597_._19_._peg_._313)

75. ABC-type manganese permease complex (rxn05149_c), EC 3.6.3.35, 3.A.1.15.-, 7.2.2.c
   H2O [cytosol] + ATP [cytosol] + Mn2+ [extracellular] -> ADP [cytosol] + Phosphate [cytosol] + Mn2+ [cytosol] + H+ [cytosol]
   Genes: 1597_._19_._peg_._2473 and 1597_._19_._peg_._2474 and 1597_._19_._peg_._2475

76. O2 transport via diffusion (rxn05468_c)
   O2 [extracellular] <-> O2 [cytosol]

77. Dipeptide transport via ABC system (gly-glu) (rxn05534_c)
   H2O [cytosol] + ATP [cytosol] + gly-glu-L [extracellular] -> ADP [cytosol] + Phosphate [cytosol] + H+ [cytosol] + gly-glu-L [cytosol]
   Genes: (1597_._19_._peg_._1588 or 1597_._19_._peg_._1930 or 1597_._19_._peg_._2065) or (1597_._19_._peg_._1586 or 1597_._19_._peg_._1933 or 1597_._19_._peg_._2067) or (1597_._19_._peg_._1589 or 1597_._19_._peg_._1931 or 1597_._19_._peg_._2066) or (1597_._19_._peg_._1185 or 1597_._19_._peg_._1585 or 1597_._19_._peg_._197 or 1597_._19_._peg_._2069 or 1597_._19_._peg_._2756 or 1597_._19_._peg_._313)

78. methanesulfonate transport via ABC system (rxn05621_c)
   H2O [cytosol] + ATP [cytosol] + methanesulfonate [extracellular] -> ADP [cytosol] + Phosphate [cytosol] + H+ [cytosol] + methanesulfonate [cytosol]
   Genes: 1597_._19_._peg_._2514

79. oligopeptide-transporting ATPase (rxn05540_c), EC 3.6.3.23, 3.A.1.5.-
   H2O [cytosol] + ATP [cytosol] + Ala-Gln [extracellular] -> ADP [cytosol] + Phosphate [cytosol] + H+ [cytosol] + Ala-Gln [cytosol]
   Genes: (1597_._19_._peg_._1588 or 1597_._19_._peg_._1930 or 1597_._19_._peg_._2065) or (1597_._19_._peg_._1586 or 1597_._19_._peg_._1933 or 1597_._19_._peg_._2067) or (1597_._19_._peg_._1589 or 1597_._19_._peg_._1931 or 1597_._19_._peg_._2066) or (1597_._19_._peg_._1185 or 1597_._19_._peg_._1585 or 1597_._19_._peg_._197 or 1597_._19_._peg_._2069 or 1597_._19_._peg_._2756 or 1597_._19_._peg_._313)

80. Uracil permease (rxn05197_c), EC 2.A.40.-.-
   H+ [extracellular] + Uracil [extracellular] <-> H+ [cytosol] + Uracil [cytosol]
   Genes: 1597_._19_._peg_._1426

81. ATP phosphohydrolase (polar-amino-acid-importing) (rxn05155_c), EC 3.6.3.21, 7.4.2.1
   H2O [cytosol] + ATP [cytosol] + L-Glutamine [extracellular] -> ADP [cytosol] + Phosphate [cytosol] + L-Glutamine [cytosol] + H+ [cytosol]
   Genes: 1597_._19_._peg_._2011 or 1597_._19_._peg_._2808

82. Dipeptide transport via ABC system (met-ala) (rxn05536_c), EC 3.A.1.5.-
   H2O [cytosol] + ATP [cytosol] + met-L-ala-L [extracellular] -> ADP [cytosol] + Phosphate [cytosol] + H+ [cytosol] + met-L-ala-L [cytosol]
   Genes: (1597_._19_._peg_._1588 or 1597_._19_._peg_._1930 or 1597_._19_._peg_._2065) or (1597_._19_._peg_._1586 or 1597_._19_._peg_._1933 or 1597_._19_._peg_._2067) or (1597_._19_._peg_._1589 or 1597_._19_._peg_._1931 or 1597_._19_._peg_._2066) or (1597_._19_._peg_._1185 or 1597_._19_._peg_._1585 or 1597_._19_._peg_._197 or 1597_._19_._peg_._2069 or 1597_._19_._peg_._2756 or 1597_._19_._peg_._313)

83. Dipeptide transport via ABC system (gly-asn) (rxn05546_c), EC 3.A.1.5.-
   H2O [cytosol] + ATP [cytosol] + gly-asn-L [extracellular] -> ADP [cytosol] + Phosphate [cytosol] + H+ [cytosol] + gly-asn-L [cytosol]
   Genes: (1597_._19_._peg_._1588 or 1597_._19_._peg_._1930 or 1597_._19_._peg_._2065) or (1597_._19_._peg_._1586 or 1597_._19_._peg_._1933 or 1597_._19_._peg_._2067) or (1597_._19_._peg_._1589 or 1597_._19_._peg_._1931 or 1597_._19_._peg_._2066) or (1597_._19_._peg_._1185 or 1597_._19_._peg_._1585 or 1597_._19_._peg_._197 or 1597_._19_._peg_._2069 or 1597_._19_._peg_._2756 or 1597_._19_._peg_._313)

84. Potassium uptake (rxn05206_c), EC 1.A.1.-.-
   K+ [extracellular] <-> K+ [cytosol]
   Genes: 1597_._19_._peg_._746

85. oligopeptide-transporting ATPase (rxn05543_c), EC 3.6.3.23, 3.A.1.5.-
   H2O [cytosol] + ATP [cytosol] + Ala-His [extracellular] -> ADP [cytosol] + Phosphate [cytosol] + H+ [cytosol] + Ala-His [cytosol]
   Genes: (1597_._19_._peg_._1588 or 1597_._19_._peg_._1930 or 1597_._19_._peg_._2065) or (1597_._19_._peg_._1586 or 1597_._19_._peg_._1933 or 1597_._19_._peg_._2067) or (1597_._19_._peg_._1589 or 1597_._19_._peg_._1931 or 1597_._19_._peg_._2066) or (1597_._19_._peg_._1185 or 1597_._19_._peg_._1585 or 1597_._19_._peg_._197 or 1597_._19_._peg_._2069 or 1597_._19_._peg_._2756 or 1597_._19_._peg_._313)

86. Myo-inositol transporter 1 (rxn05593_c)
   H+ [extracellular] + L-Inositol [extracellular] <-> H+ [cytosol] + L-Inositol [cytosol]
   Genes: 1597_._19_._peg_._1740 or 1597_._19_._peg_._3051 or 1597_._19_._peg_._3071

87. CO2 transporter via diffusion (rxn05467_c)
   CO2 [extracellular] <-> CO2 [cytosol]

88. Branched chain amino acid:H+ symporter (Isoleucine) (rxn05244_c)
   H+ [extracellular] + L-Isoleucine [extracellular] -> H+ [cytosol] + L-Isoleucine [cytosol]

89. Octadecanoate transport via proton symport (rxn10161_c)
   H+ [extracellular] + ocdca [extracellular] -> H+ [cytosol] + ocdca [cytosol]

90. chlorideion transport out via diffusion (rxn10473_c)
   Cl- [extracellular] -> Cl- [cytosol]

91. L-valine transport in via proton symport (rxn05669_c)
   H+ [extracellular] + L-Valine [extracellular] -> H+ [cytosol] + L-Valine [cytosol]

92. Thiamine transporter (rxn09657_c)
   H+ [extracellular] + Thiamin [extracellular] -> H+ [cytosol] + Thiamin [cytosol]

93. L-tryptophan transport in via proton symport (rxn05663_c), EC 2.A.3.1.-
   L-Tryptophan [extracellular] + H+ [extracellular] -> L-Tryptophan [cytosol] + H+ [cytosol]

94. spermidine transport via ABC system (rxn05175_c), EC 3.6.3.31
   H2O [cytosol] + ATP [cytosol] + Spermidine [extracellular] -> ADP [cytosol] + Phosphate [cytosol] + H+ [cytosol] + Spermidine [cytosol]

95. ARGt2 (rxn05303_c)
   L-Arginine [extracellular] + H+ [extracellular] -> L-Arginine [cytosol] + H+ [cytosol]

96. NADP transporter (rxn13360_c)
   NADP [extracellular] -> NADP [cytosol]

97. folate transport via proton simport (rxn05255_c)
   H+ [extracellular] + Folate [extracellular] -> H+ [cytosol] + Folate [cytosol]

98. sulfate transport in via proton symport (rxn05651_c), EC 2.A.53.-.-
   Sulfate [extracellular] + H+ [extracellular] -> Sulfate [cytosol] + H+ [cytosol]

99. CoA transporter (rxn10832_c)
   CoA [extracellular] -> CoA [cytosol]

100. Menaquinone transport (rxn12664_c)
   Menaquinone 7 [extracellular] -> Menaquinone 7 [cytosol]

101. NADH dehydrogenase (demethylmenaquinone-8 & 2.8 protons) (rxn10124_c), EC 1.6.5.3
   NAD [cytosol] + 2.8 H+ [extracellular] + 2-Demethylmenaquinol 8 [cytosol] -> NADH [cytosol] + 3.8 H+ [cytosol] + 2-Demethylmenaquinone 8 [cytosol]

102. calcium transport in/out via proton antiporter (rxn05514_c), EC 2.A.19.-.-
   Ca2+ [extracellular] + H+ [cytosol] -> Ca2+ [cytosol] + H+ [extracellular]

103. Heme transport via ABC system (rxn05148_c)
   H2O [cytosol] + ATP [cytosol] + Heme [extracellular] -> ADP [cytosol] + Phosphate [cytosol] + Heme [cytosol] + H+ [cytosol]

104. Copper transport via ABC system (rxn10481_c)
   H2O [cytosol] + ATP [cytosol] + Cu2+ [extracellular] -> ADP [cytosol] + Phosphate [cytosol] + Cu2+ [cytosol] + H+ [cytosol]
   Genes: 1597_._19_._peg_._135 or 1597_._19_._peg_._1726 or 1597_._19_._peg_._53

105. Copper-transporting ATPase (rxn05528_c), EC 3.6.3.-, 3.6.3.4, 3.A.3.-.-
   H2O [cytosol] + ATP [cytosol] + Cu2+ [cytosol] -> ADP [cytosol] + Phosphate [cytosol] + Cu2+ [extracellular] + H+ [cytosol]
   Genes: 1597_._19_._peg_._135 or 1597_._19_._peg_._1726 or 1597_._19_._peg_._53

106. Mg2+-importing ATPase (rxn10571_c), EC 3.6.3.2, 7.2.2.m
   H2O [cytosol] + ATP [cytosol] + Mg [extracellular] -> ADP [cytosol] + Phosphate [cytosol] + H+ [cytosol] + Mg [cytosol]

107. magnesium transport in/out via permease (no H+) (rxn05616_c), EC 1.A.35.-.-
   Mg [cytosol] <-> Mg [extracellular]
   Genes: 1597_._19_._peg_._2985 or 1597_._19_._peg_._3034 or 1597_._19_._peg_._37 or 1597_._19_._peg_._680 or 1597_._19_._peg_._831